# Viral life cycle - HIV-1 - Corynebacterium diphtheriae NCTC11397
KEGG pathway cdip03250
Organism: Corynebacterium diphtheriae NCTC11397 (Prokaryotes > Bacteria > Actinomycetota > Corynebacterium)
Projected from a reference pathway through KEGG orthologs, so not all of it need apply to this organism.
Class: Genetic Information Processing > Information processing in viruses

Genes
- ppiA (ERS451417_00029): peptidyl-prolyl cis-trans isomerase A [K03767; EC 5.2.1.8]
